AGORA 1.03 Clostridium saccharogumia DSM 17460: Glycine, serine, alanine, and threonine metabolism
Organism: Clostridium saccharogumia DSM 17460
15 reactions and 21 genes.

1. aspartate kinase, irreversible
   L-aspartate(1-) + ATP → 4-Phospho-L-aspartate + ADP  (cytosol)
   Genes: (g.240337.CDS.2503 or g.240337.CDS.810 or g.240337.CDS.911 or g.240337.CDS.2263) or g.240337.CDS.1929

2. aspartate-semialdehyde dehydrogenase, EC 1.2.1.11
   L-Aspartate 4-semialdehyde + NADP+ + phosphate ⇌ 4-Phospho-L-aspartate + H+ + NADPH  (cytosol)
   Genes: g.240337.CDS.2215 or g.240337.CDS.2215

3. choline dehydrogenase, EC 1.1.1, 1.1.1.1
   Choline + NAD+ → betaine aldehyde + H+ + NADH  (cytosol)
   Genes: g.240337.CDS.748 or g.240337.CDS.508 or g.240337.CDS.1312

4. glycine cleavage complex, EC 2.1.2.10
   S-Aminomethyldihydrolipoylprotein + 5,6,7,8-Tetrahydrofolate → Dihydrolipolprotein + 5,10-Methylenetetrahydrofolate + Ammonium  (cytosol)
   Genes: g.240337.CDS.2724

5. Glycine Hydroxymethyltransferase, Reversible, EC 2.1.2.1
   L-serine + 5,6,7,8-Tetrahydrofolate ⇌ Glycine + H2O + 5,10-Methylenetetrahydrofolate  (cytosol)
   Genes: g.240337.CDS.2328

6. homoserine dehydrogenase (NADH)
   L-homoserine + NAD+ ⇌ L-Aspartate 4-semialdehyde + H+ + NADH  (cytosol)
   Genes: g.240337.CDS.2475 or g.240337.CDS.2475

7. homoserine dehydrogenase (NADPH), EC 1.1.1.3
   L-homoserine + NADP+ ⇌ L-Aspartate 4-semialdehyde + H+ + NADPH  (cytosol)
   Genes: g.240337.CDS.2475 or g.240337.CDS.2475

8. homoserine kinase, EC 2.7.1.39
   ATP + L-homoserine → ADP + H+ + O-phosphonato-L-homoserine(2-)  (cytosol)
   Genes: g.240337.CDS.2633

9. Threonine Synthase, EC 4.2.3.1
   H2O + O-phosphonato-L-homoserine(2-) → phosphate + L-threonine  (cytosol)
   Genes: g.240337.CDS.2785

10. Threonine aldolase
   L-threonine → acetaldehyde + Glycine  (cytosol)
   Genes: g.240337.CDS.1132

11. L-threonine dehydrogenase, EC 1.1.1.103
   NAD+ + L-threonine → L-2-amino-3-oxobutanoic acid + H+ + NADH  (cytosol)
   Genes: g.240337.CDS.1866 or g.240337.CDS.1866

12. L-Threonine Deaminase, EC 4.3.1.19
   L-threonine → 2-Oxobutanoate + Ammonium  (cytosol)
   Genes: g.240337.CDS.102

13. 3-Phospho-D-glycerateNAD+ 2-oxidoreductase
   3-Phospho-D-glycerate + NAD+ ⇌ 3-phosphonatooxypyruvate(3-) + H+ + NADH  (cytosol)
   Genes: g.240337.CDS.1557 or g.240337.CDS.2659

14. Phosphoserine Transaminase, EC 2.6.1.52
   3-phosphonatooxypyruvate(3-) + L-glutamate(1-) → 2-Oxoglutarate + O-Phospho-L-serine  (cytosol)
   Genes: g.240337.CDS.2772

15. Phosphoserine Phosphatase (L-Serine), EC 3.1.3.3
   H2O + O-Phospho-L-serine → phosphate + L-serine  (cytosol)
   Genes: g.240337.CDS.2108

Genes: g.240337.CDS.2215, g.240337.CDS.2503, g.240337.CDS.810, g.240337.CDS.911, g.240337.CDS.2263, g.240337.CDS.1929, g.240337.CDS.748, g.240337.CDS.508, g.240337.CDS.1312, g.240337.CDS.2724, g.240337.CDS.2328, g.240337.CDS.2475, g.240337.CDS.2633, g.240337.CDS.1557, g.240337.CDS.2659, g.240337.CDS.2772, g.240337.CDS.2108, g.240337.CDS.1132, g.240337.CDS.1866, g.240337.CDS.102, g.240337.CDS.2785